One subsystem of Glutamicibacter_sp_S1_bc1_testmultiplegenomes (TheMEMOLab/SalmonMicrobialGenomeAtlas_SMGA), a genome-scale metabolic model of an organism or community that the file does not name: 64 reactions and 42 genes.

1. Adenylate Kinase, EC 2.7.4.3
   AMP + ATP ⇌ 2 ADP  (cytosol)
   Genes: Glutamicibacter_sp._S1_bc1__testmultiplegenomes.RAST.CDS.759

2. Adenylate Cyclase, EC 4.6.1.1
   ATP → 3,5-cyclic AMP(1-) + Diphosphate  (cytosol)
   Genes: Glutamicibacter_sp._S1_bc1__testmultiplegenomes.RAST.CDS.2829 or Glutamicibacter_sp._S1_bc1__testmultiplegenomes.RAST.CDS.1699

3. 3, 5-Cyclic-Nucleotide Phosphodiesterase, EC 3.1.4.17, 3.1.4.53
   3,5-cyclic AMP(1-) + H2O → AMP + H+  (cytosol)
   Genes: Glutamicibacter_sp._S1_bc1__testmultiplegenomes.RAST.CDS.1327

4. ADPribose Diphosphatase, EC 3.6.1.13
   ADPribose + H2O → AMP + 2 H+ + alpha-D-Ribose 5-phosphate  (cytosol)
   Genes: Glutamicibacter_sp._S1_bc1__testmultiplegenomes.RAST.CDS.3254

5. Ap4A Hydrolase, Asymmetrically, EC 3.6.1.17, 3.6.1.61
   P(1),P(4)-bis(5-adenosyl) tetraphosphate(4-) + H2O → AMP + ATP + 2 H+  (cytosol)
   Genes: Glutamicibacter_sp._S1_bc1__testmultiplegenomes.RAST.CDS.1970

6. 3, 5-Bisphosphate Nucleotidase, EC 3.1.3.7, 3.1.3.97
   H2O + adenosine 3,5-bismonophosphate(4-) → AMP + phosphate  (cytosol)

7. Cytidine hydrolase, EC 3.2.2.3, 3.2.2.8
   Cytidine + H2O → cytosine + D-ribose  (cytosol)
   Genes: Glutamicibacter_sp._S1_bc1__testmultiplegenomes.RAST.CDS.2024

8. Cytidylate Kinase (CMP), EC 2.7.4.14, 2.7.4.25
   ATP + CMP ⇌ ADP + CDP  (cytosol)
   Genes: Glutamicibacter_sp._S1_bc1__testmultiplegenomes.RAST.CDS.3277

9. Nucleoside-Diphosphate Kinase (ATP:CDP), EC 2.7.4.6
   ATP + CDP ⇌ ADP + CTP  (cytosol)
   Genes: Glutamicibacter_sp._S1_bc1__testmultiplegenomes.RAST.CDS.277

10. Nucleoside triphosphate pyrophosphorylase (ctp), EC 3.6.1.65, 3.6.1.8, 3.6.1.9
   CTP + H2O → CMP + H+ + Diphosphate  (cytosol)
   Genes: Glutamicibacter_sp._S1_bc1__testmultiplegenomes.RAST.CDS.2723

11. Ribonucleoside-Diphosphate Reductase (CDP), EC 1.17.4.1
   CDP + Reduced thioredoxin → dCDP + H2O + Oxidized thioredoxin  (cytosol)
   Genes: Glutamicibacter_sp._S1_bc1__testmultiplegenomes.RAST.CDS.221 and Glutamicibacter_sp._S1_bc1__testmultiplegenomes.RAST.CDS.220 and Glutamicibacter_sp._S1_bc1__testmultiplegenomes.RAST.CDS.222

12. Cytidylate Kinase (dCMP), EC 2.7.4.13, 2.7.4.14, 2.7.4.25
   ATP + dCMP ⇌ ADP + dCDP  (cytosol)
   Genes: Glutamicibacter_sp._S1_bc1__testmultiplegenomes.RAST.CDS.3277

13. Nucleoside-Diphosphate Kinase (ATP:dCDP), EC 2.7.4.6
   ATP + dCDP ⇌ ADP + dCTP  (cytosol)
   Genes: Glutamicibacter_sp._S1_bc1__testmultiplegenomes.RAST.CDS.277

14. Deoxyuridine Kinase (ATP:Deoxyuridine), EC 2.7.1.145, 2.7.1.21
   ATP + Deoxyuridine → ADP + dUMP + H+  (cytosol)
   Genes: Glutamicibacter_sp._S1_bc1__testmultiplegenomes.RAST.CDS.2206

15. Thymidylate Synthase, EC 2.1.1.45
   dUMP + 5,10-Methylenetetrahydrofolate → 7,8-Dihydrofolate + dTMP  (cytosol)
   Genes: Glutamicibacter_sp._S1_bc1__testmultiplegenomes.RAST.CDS.817

16. DTMP Kinase, EC 2.7.4.12, 2.7.4.13, 2.7.4.9
   ATP + dTMP → ADP + dTDP  (cytosol)
   Genes: Glutamicibacter_sp._S1_bc1__testmultiplegenomes.RAST.CDS.2332 or Glutamicibacter_sp._S1_bc1__testmultiplegenomes.RAST.CDS.2510

17. Nucleoside-Diphosphate Kinase (ATP:dTDP), EC 2.7.4.6
   ATP + dTDP ⇌ ADP + dTTP  (cytosol)
   Genes: Glutamicibacter_sp._S1_bc1__testmultiplegenomes.RAST.CDS.277

18. Nucleoside triphosphate pyrophosphorylase (dttp), EC 3.6.1.19, 3.6.1.9
   dTTP + H2O → dTMP + H+ + Diphosphate  (cytosol)
   Genes: Glutamicibacter_sp._S1_bc1__testmultiplegenomes.RAST.CDS.2723

19. ATP:dUMP Phosphotransferase
   ATP + dUMP ⇌ ADP + dUDP  (cytosol)
   Genes: Glutamicibacter_sp._S1_bc1__testmultiplegenomes.RAST.CDS.2332 or Glutamicibacter_sp._S1_bc1__testmultiplegenomes.RAST.CDS.2510

20. Nucleoside-Diphosphate Kinase (ATP:dUDP), EC 2.7.4.6
   ATP + dUDP ⇌ ADP + dUTP  (cytosol)
   Genes: Glutamicibacter_sp._S1_bc1__testmultiplegenomes.RAST.CDS.277

21. Deoxyuridine Phosphorylase, EC 2.4.2.1, 2.4.2.2, 2.4.2.3
   Deoxyuridine + phosphate ⇌ 2-Deoxy-D-ribose 1-phosphate + uracil  (cytosol)
   Genes: Glutamicibacter_sp._S1_bc1__testmultiplegenomes.RAST.CDS.2796

22. Inosine hydrolase, EC 3.2.2.1, 3.2.2.2, 3.2.2.8
   H2O + Inosine → Hypoxanthine + D-ribose  (cytosol)
   Genes: Glutamicibacter_sp._S1_bc1__testmultiplegenomes.RAST.CDS.2024 or Glutamicibacter_sp._S1_bc1__testmultiplegenomes.RAST.CDS.1572

23. hypoxanthine dehydrogenase, EC 1.17.1.4
   H2O + Hypoxanthine + NAD+ → H+ + NADH + Xanthine  (cytosol)
   Genes: Glutamicibacter_sp._S1_bc1__testmultiplegenomes.RAST.CDS.1365 or Glutamicibacter_sp._S1_bc1__testmultiplegenomes.RAST.CDS.1366 or Glutamicibacter_sp._S1_bc1__testmultiplegenomes.RAST.CDS.1366

24. Purine-Nucleoside Phosphorylase (Xanthosine), EC 2.4.2.-, 2.4.2.1
   phosphate + xanthosine ⇌ alpha-D-Ribose 1-phosphate + Xanthine  (cytosol)
   Genes: Glutamicibacter_sp._S1_bc1__testmultiplegenomes.RAST.CDS.2796

25. Purine-Nucleoside Phosphorylase (Adenosine), EC 2.4.2.1
   Adenosine + phosphate ⇌ Adenine + alpha-D-Ribose 1-phosphate  (cytosol)
   Genes: Glutamicibacter_sp._S1_bc1__testmultiplegenomes.RAST.CDS.2796

26. Nucleoside-Diphosphate Kinase (ATP:GDP), EC 2.7.4.6
   ATP + GDP ⇌ ADP + GTP  (cytosol)
   Genes: Glutamicibacter_sp._S1_bc1__testmultiplegenomes.RAST.CDS.277

27. Nucleoside-Diphosphate Kinase (ATP:DIDP), EC 2.7.4.6
   ATP + dIDP ⇌ ADP + dITP(4-)  (cytosol)
   Genes: Glutamicibacter_sp._S1_bc1__testmultiplegenomes.RAST.CDS.277

28. Nucleoside Triphosphate Pyrophosphorylase (dITP), EC 3.6.1.-, 3.6.1.66
   dITP(4-) + H2O → 2-deoxyinosine 5-phosphate(2-) + H+ + Diphosphate  (cytosol)
   Genes: Glutamicibacter_sp._S1_bc1__testmultiplegenomes.RAST.CDS.3394

29. Nucleoside-Diphosphate Kinase (ATP:UDP), EC 2.7.4.6
   ATP + UDP ⇌ ADP + UTP  (cytosol)
   Genes: Glutamicibacter_sp._S1_bc1__testmultiplegenomes.RAST.CDS.277

30. CTP Synthase (NH3), EC 6.3.4.2
   ATP + Ammonium + UTP → ADP + CTP + 2 H+ + phosphate  (cytosol)
   Genes: Glutamicibacter_sp._S1_bc1__testmultiplegenomes.RAST.CDS.3253

31. Nucleoside triphosphate pyrophosphorylase (utp), EC 3.6.1.8, 3.6.1.9
   H2O + UTP → H+ + Diphosphate + UMP  (cytosol)
   Genes: Glutamicibacter_sp._S1_bc1__testmultiplegenomes.RAST.CDS.2723

32. UMP Kinase, EC 2.7.4.14, 2.7.4.22, 2.7.4.4
   ATP + UMP ⇌ ADP + UDP  (cytosol)
   Genes: Glutamicibacter_sp._S1_bc1__testmultiplegenomes.RAST.CDS.3029

33. Nucleoside-Diphosphate Kinase (ATP:IDP), EC 2.7.4.6
   ATP + IDP(3-) ⇌ ADP + ITP(3-)  (cytosol)
   Genes: Glutamicibacter_sp._S1_bc1__testmultiplegenomes.RAST.CDS.277

34. Nucleoside Triphosphate Pyrophosphorylase (ITP), EC 3.6.1.-, 3.6.1.8, 3.6.1.9
   H2O + ITP(3-) → H+ + IMP + Diphosphate  (cytosol)
   Genes: Glutamicibacter_sp._S1_bc1__testmultiplegenomes.RAST.CDS.3394

35. Adenylosuccinate Synthase, EC 6.3.4.4
   L-aspartate + GTP + IMP → N6-(1,2-Dicarboxyethyl)-AMP + GDP + 2 H+ + phosphate  (cytosol)
   Genes: Glutamicibacter_sp._S1_bc1__testmultiplegenomes.RAST.CDS.2214

36. IMP Dehydrogenase, EC 1.1.1.205
   H2O + IMP + NAD+ → H+ + NADH + Xanthosine 5-phosphate  (cytosol)
   Genes: Glutamicibacter_sp._S1_bc1__testmultiplegenomes.RAST.CDS.699 or Glutamicibacter_sp._S1_bc1__testmultiplegenomes.RAST.CDS.707

37. GMP Synthase, EC 6.3.5.2
   ATP + L-glutamine + H2O + Xanthosine 5-phosphate → AMP + L-glutamate + GMP + 2 H+ + Diphosphate  (cytosol)
   Genes: Glutamicibacter_sp._S1_bc1__testmultiplegenomes.RAST.CDS.696 or Glutamicibacter_sp._S1_bc1__testmultiplegenomes.RAST.CDS.696

38. Guanylate Kinase (GMP:ATP), EC 2.7.4.8
   ATP + GMP ⇌ ADP + GDP  (cytosol)
   Genes: Glutamicibacter_sp._S1_bc1__testmultiplegenomes.RAST.CDS.67

39. guanylate kinase (GMPdATP), EC 2.7.4.8
   dATP + GMP ⇌ dADP + GDP  (cytosol)
   Genes: Glutamicibacter_sp._S1_bc1__testmultiplegenomes.RAST.CDS.67

40. Nucleoside-Diphosphate Kinase (ATP:dADP), EC 2.7.4.6
   ATP + dADP ⇌ ADP + dATP  (cytosol)
   Genes: Glutamicibacter_sp._S1_bc1__testmultiplegenomes.RAST.CDS.277

41. ATP:AMP Phosphotransferase Ec:2.7.4.11
   ATP + dAMP(2-) ⇌ ADP + dADP  (cytosol)
   Genes: Glutamicibacter_sp._S1_bc1__testmultiplegenomes.RAST.CDS.759

42. 5-Nucleotidase (GMP), EC 3.1.3.5
   GMP + H2O → Guanosine + phosphate  (cytosol)
   Genes: (Glutamicibacter_sp._S1_bc1__testmultiplegenomes.RAST.CDS.2269 or Glutamicibacter_sp._S1_bc1__testmultiplegenomes.RAST.CDS.2479) or (Glutamicibacter_sp._S1_bc1__testmultiplegenomes.RAST.CDS.2727 or Glutamicibacter_sp._S1_bc1__testmultiplegenomes.RAST.CDS.911)

43. Guanosine ribohydrolase, EC 3.2.2.1, 3.2.2.8
   Guanosine + H2O → Guanine + D-ribose  (cytosol)
   Genes: Glutamicibacter_sp._S1_bc1__testmultiplegenomes.RAST.CDS.1572

44. 5-Nucleotidase (XMP), EC 3.1.3.5
   H2O + Xanthosine 5-phosphate → phosphate + xanthosine  (cytosol)
   Genes: (Glutamicibacter_sp._S1_bc1__testmultiplegenomes.RAST.CDS.2479 or Glutamicibacter_sp._S1_bc1__testmultiplegenomes.RAST.CDS.2269) or (Glutamicibacter_sp._S1_bc1__testmultiplegenomes.RAST.CDS.2727 or Glutamicibacter_sp._S1_bc1__testmultiplegenomes.RAST.CDS.911)

45. Xanthosine hydrolase, EC 3.2.2.1
   H2O + xanthosine → D-ribose + Xanthine  (cytosol)
   Genes: Glutamicibacter_sp._S1_bc1__testmultiplegenomes.RAST.CDS.1572

46. 5-Nucleotidase (dAMP), EC 3.1.3.5, 3.1.3.89
   dAMP(2-) + H2O → 2-deoxyadenosine + phosphate  (cytosol)
   Genes: (Glutamicibacter_sp._S1_bc1__testmultiplegenomes.RAST.CDS.2269 or Glutamicibacter_sp._S1_bc1__testmultiplegenomes.RAST.CDS.2479) or (Glutamicibacter_sp._S1_bc1__testmultiplegenomes.RAST.CDS.2727 or Glutamicibacter_sp._S1_bc1__testmultiplegenomes.RAST.CDS.911)

47. Deoxyadenosine Deaminase, EC 3.5.4.4
   2-deoxyadenosine + H2O + H+ → Deoxyinosine + Ammonium  (cytosol)
   Genes: Glutamicibacter_sp._S1_bc1__testmultiplegenomes.RAST.CDS.2628 or Glutamicibacter_sp._S1_bc1__testmultiplegenomes.RAST.CDS.2720

48. 5-Nucleotidase (AMP), EC 3.1.3.5
   AMP + H2O → Adenosine + phosphate  (cytosol)
   Genes: Glutamicibacter_sp._S1_bc1__testmultiplegenomes.RAST.CDS.2479 or Glutamicibacter_sp._S1_bc1__testmultiplegenomes.RAST.CDS.2269

49. nucleoside-triphosphatase (GTP), EC 3.6.1.15, 3.6.1.5, 3.6.5.1
   GTP + H2O → GDP + H+ + phosphate  (cytosol)
   Genes: Glutamicibacter_sp._S1_bc1__testmultiplegenomes.RAST.CDS.3321

50. Nucleoside Triphosphate Pyrophosphorylase (XTP), EC 3.6.1.-, 3.6.1.66
   H2O + XTP → H+ + Diphosphate + Xanthosine 5-phosphate  (cytosol)
   Genes: Glutamicibacter_sp._S1_bc1__testmultiplegenomes.RAST.CDS.3394

51. Nucleoside triphosphate pyrophosphorylase (atp), EC 3.6.1.8, 3.6.1.9
   ATP + H2O → AMP + H+ + Diphosphate  (cytosol)
   Genes: Glutamicibacter_sp._S1_bc1__testmultiplegenomes.RAST.CDS.2723

52. guanosine-3,5-bis(diphosphate) 3-diphosphatase, EC 3.1.7.2
   H2O + Guanosine 3,5-bis(diphosphate) → GDP + Diphosphate  (cytosol)
   Genes: Glutamicibacter_sp._S1_bc1__testmultiplegenomes.RAST.CDS.171

53. Ribonucleoside-Diphosphate Reductase (ADP), EC 1.17.4.1
   ADP + Reduced thioredoxin → dADP + H2O + Oxidized thioredoxin  (cytosol)
   Genes: Glutamicibacter_sp._S1_bc1__testmultiplegenomes.RAST.CDS.221 and Glutamicibacter_sp._S1_bc1__testmultiplegenomes.RAST.CDS.220 and Glutamicibacter_sp._S1_bc1__testmultiplegenomes.RAST.CDS.222

54. Ribonucleoside-Diphosphate Reductase (GDP), EC 1.17.4.1
   GDP + Reduced thioredoxin → dGDP + H2O + Oxidized thioredoxin  (cytosol)
   Genes: (Glutamicibacter_sp._S1_bc1__testmultiplegenomes.RAST.CDS.220 and Glutamicibacter_sp._S1_bc1__testmultiplegenomes.RAST.CDS.221 and Glutamicibacter_sp._S1_bc1__testmultiplegenomes.RAST.CDS.222) or (Glutamicibacter_sp._S1_bc1__testmultiplegenomes.RAST.CDS.836 or Glutamicibacter_sp._S1_bc1__testmultiplegenomes.RAST.CDS.1974)

55. Deoxyguanylate Kinase (dGMP:ATP), EC 2.7.4.12, 2.7.4.13, 2.7.4.8
   ATP + dGMP ⇌ ADP + dGDP  (cytosol)
   Genes: Glutamicibacter_sp._S1_bc1__testmultiplegenomes.RAST.CDS.67

56. Nucleoside-Diphosphate Kinase (ATP:dGDP), EC 2.7.4.6
   ATP + dGDP ⇌ ADP + dGTP  (cytosol)
   Genes: Glutamicibacter_sp._S1_bc1__testmultiplegenomes.RAST.CDS.277

57. Nucleoside triphosphate pyrophosphorylase (dgtp), EC 3.6.1.-, 3.6.1.19, 3.6.1.9
   dGTP + H2O → dGMP + H+ + Diphosphate  (cytosol)
   Genes: Glutamicibacter_sp._S1_bc1__testmultiplegenomes.RAST.CDS.2723

58. 5-Nucleotidase (dGMP), EC 3.1.3.5, 3.1.3.89
   dGMP + H2O → Deoxyguanosine + phosphate  (cytosol)
   Genes: (Glutamicibacter_sp._S1_bc1__testmultiplegenomes.RAST.CDS.2727 or Glutamicibacter_sp._S1_bc1__testmultiplegenomes.RAST.CDS.911) or (Glutamicibacter_sp._S1_bc1__testmultiplegenomes.RAST.CDS.2479 or Glutamicibacter_sp._S1_bc1__testmultiplegenomes.RAST.CDS.2269)

59. Nucleoside triphosphate tripolyhydrolase, EC 3.1.5.1
   dGTP + H2O → Deoxyguanosine + triphosphate(5-)  (cytosol)
   Genes: Glutamicibacter_sp._S1_bc1__testmultiplegenomes.RAST.CDS.2643

60. adenylate kinase (Inorganic triphosphate), EC 2.7.4.3
   AMP + triphosphate(5-) ⇌ ADP + Diphosphate  (cytosol)
   Genes: Glutamicibacter_sp._S1_bc1__testmultiplegenomes.RAST.CDS.759

61. Ribonucleoside-Diphosphate Reductase (UDP), EC 1.17.4.1
   Reduced thioredoxin + UDP → dUDP + H2O + Oxidized thioredoxin  (cytosol)
   Genes: Glutamicibacter_sp._S1_bc1__testmultiplegenomes.RAST.CDS.222 and Glutamicibacter_sp._S1_bc1__testmultiplegenomes.RAST.CDS.220 and Glutamicibacter_sp._S1_bc1__testmultiplegenomes.RAST.CDS.221

62. Sulfate Adenylyltransferase, EC 2.7.7.4
   ATP + H+ + sulfate → 5-adenylyl sulfate(2-) + Diphosphate  (cytosol)
   Genes: Glutamicibacter_sp._S1_bc1__testmultiplegenomes.RAST.CDS.294 or Glutamicibacter_sp._S1_bc1__testmultiplegenomes.RAST.CDS.293

63. Thymidine Kinase (ATP:Thymidine), EC 2.7.1.145, 2.7.1.21
   ATP + Thymidine → ADP + dTMP + H+  (cytosol)
   Genes: Glutamicibacter_sp._S1_bc1__testmultiplegenomes.RAST.CDS.2206

64. Uridine hydrolase, EC 3.2.2.3
   H2O + Uridine → D-ribose + uracil  (cytosol)
   Genes: Glutamicibacter_sp._S1_bc1__testmultiplegenomes.RAST.CDS.2024

Subsystem: Nucleotide interconversion